GintestinalisAssemblageAWB (maureencarey/paradigm): Membrane Lipid Metabolism
Organism: an organism or community that the file does not name
13 reactions and 3 genes.
The model file names no subsystems; reactions are grouped by the subsystem or pathway that their identifiers have in BiGG, VMH, KEGG or MetaCyc, so a group may be only a fragment of its pathway.

- 3-Oxooctadecanoyl-CoA + CoA => Acetyl-CoA + Palmitoyl-CoA (n-C16:0CoA) in the cytosol. Acetyl-CoA acyltransferase (hexadecanoyl-CoA), (r), encoded by GL50803_3287-t26_1-p1. Rhea 35279, 35282; MetaNetX MNXR95204.
- Acetyl-CoA + Butanoyl-CoA => 3-Oxohexanoyl-CoA + CoA in the cytosol. Acetyl-CoA C-acyltransferase (butanoyl-CoA) (r) (EC 2.3.1.9, 2.3.1.16), encoded by GL50803_3287-t26_1-p1. Rhea 31112, 31111; KEGG R01177; MetaNetX MNXR95196.
- Acetyl-CoA + Hexanoyl-CoA (n-C6:0CoA) => 3-Oxooctanoyl-CoA + CoA in the cytosol. Acetyl-CoA C-acyltransferase (hexanoyl-CoA) (r) (EC 2.3.1.9), encoded by GL50803_3287-t26_1-p1. MetaNetX MNXR95197.
- Acetyl-CoA + Propanoyl-CoA => 3-Ocopentanoyl-CoA + CoA in the cytosol. Acetyl-CoA C-acyltransferase (3-oxovaleryl-CoA), encoded by GL50803_3287-t26_1-p1. MetaNetX MNXR105195.
- 2 Acetyl-CoA => Acetoacetyl-CoA + CoA in the cytosol. Acetyl-CoA C-acetyltransferase (EC 2.3.1.9), encoded by GL50803_3287-t26_1-p1. Rhea 21038, 21039; KEGG R00238; MetaNetX MNXR95194.
- Acetoacetyl-CoA + CoA => 2 Acetyl-CoA in the cytosol. 3-ketoacyl-CoA thiolase (EC 2.3.1.9), encoded by GL50803_3287-t26_1-p1. Rhea 21038, 21039; KEGG R00238; MetaNetX MNXR95194.
- Acetyl-CoA + ATP + Bicarbonate => ADP + H+ + Malonyl CoA C24H33N7O19P3S + Phosphate in the cytosol. Acetyl-CoA carboxylase (EC 6.4.1.2), encoded by GL50803_113021-t26_1-p1 or GL50803_12082-t26_1-p1. Rhea 11309, 11310; KEGG R00742; MetaNetX MNXR95219.
- Acyl carrier protein + Malonyl CoA C24H33N7O19P3S => CoA + Malonyl-[acyl-carrier protein] in the cytosol. Malonyl-CoA-ACP transacylase (EC 2.3.1.0, 2.3.1.85, 2.3.1.86, 2.3.1.39, 2.3.1.-), no gene assigned. KEGG R01626; MetaNetX MNXR101421.
- Acetyl-CoA + Octanoyl-CoA (n-C8:0CoA) => 3-Oxodecanoyl-CoA + CoA in the cytosol. Acetyl-CoA C-acyltransferase (octanoyl-CoA) (r) (EC 2.3.1.9, 2.3.1.16), encoded by GL50803_3287-t26_1-p1. Rhea 31088, 31089; KEGG R03778; MetaNetX MNXR95198.
- Acetyl-CoA + Decanoyl-CoA (n-C10:0CoA) => 3-Oxododecanoyl-CoA + CoA in the cytosol. Acetyl-CoA C-acyltransferase (decanoyl-CoA) (r) (EC 2.3.1.9), encoded by GL50803_3287-t26_1-p1. MetaNetX MNXR95199.
- Acetyl-CoA + Dodecanoyl-CoA (n-C12:0CoA) => 3-Oxotetradecanoyl-CoA + CoA in the cytosol. Acetyl-CoA C-acyltransferase (dodecanoyl-CoA) (r) (EC 2.3.1.9, 2.3.1.16), encoded by GL50803_3287-t26_1-p1. Rhea 31091, 31092; KEGG R03858; MetaNetX MNXR95201.
- Acetyl-CoA + Tetradecanoyl-CoA (n-C14:0CoA) => 3-Oxohexadecanoyl-CoA + CoA in the cytosol. Acetyl-CoA C-acyltransferase (tetradecanoyl-CoA) (r) (EC 2.3.1.9, 2.3.1.155, 2.3.1.16), encoded by GL50803_3287-t26_1-p1. Rhea 18163, 18164; KEGG R03991; MetaNetX MNXR95203.
- Acyl carrier protein + Acetyl-CoA => Acetyl-ACP + CoA in the cytosol. Acetyl-CoA ACP transacylase (EC 2.3.1.85, 2.3.1.180, 2.3.1.86, 2.3.1.41, 2.3.1.-, 2.3.1.38, 2.3.1.179), no gene assigned. KEGG R01624; MetaNetX MNXR95376.

Genes: GL50803_3287-t26_1-p1, GL50803_113021-t26_1-p1, GL50803_12082-t26_1-p1